1358410.3 (emmamglass/Bacterial_Pathogens_GENRE_Database): Peptidoglycan biosynthesis
Organism: Campylobacter coli 15-537360
7 reactions and 13 genes.
The model file names no subsystems; reactions are grouped by the subsystem or pathway that their identifiers have in BiGG, VMH, KEGG or MetaCyc, so a group may be only a fragment of its pathway.
The model names genes by KEGG entries, such as psed:DM292_00360. These are probably homologs, not this organism's own genes.

- Bactoprenyl diphosphate + H2O => Undecaprenylphosphate + Phosphate + 2 H+ in the cytosol. Undecaprenyl-diphosphate phosphohydrolase (EC 3.6.1.27), encoded by psed:DM292_00360 or ccc:G157_07605.
- UDPMurAc(oyl-L-Ala-D-gamma-Glu-L-Lys-D-Ala-D-Ala) + Undecaprenylphosphate <=> MurAc(oyl-L-Ala-D-gamma-Glu-L-Lys-D-Ala-D-Ala)-diphospho- undecaprenol + UMP in the cytosol. Udpmurac(Oyl-L-Ala-D-Gamma-Glu-L-Lys-D-Ala-D-Ala):Undecaprenyl-Phosphate Phospho-N-Acetylmuramoyl-Pentapeptide-Transferase (EC 2.7.8.13), encoded by ccq:N149_0431.
- Undecaprenylphosphate + UDP-N-acetylmuramoyl-L-alanyl-D-glutamyl-6-carboxy-L-lysyl-D-alanyl- D-alanine <=> UMP + Undecaprenyl-diphospho-N-acetylmuramoyl-L-alanyl-D-glutamyl-meso-2-6-diaminopimeloyl-D-alanyl-D-alanine in the cytosol. Udp-N-Acetylmuramoyl-L-Alanyl-Gamma-D-Glutamyl-Meso-2,6-Diaminopimeloyl-D-Alanyl-D-Alanine:Undecaprenyl-Phosphate Phospho-N-Acetylmuramoyl-Pentapeptide-Transferase (EC 2.7.8.13), encoded by ccq:N149_0431.
- Undecaprenyl-diphospho-N-acetylmuramoyl-L-alanyl-D-glutamyl-meso-2-6-diaminopimeloyl-D-alanyl-D-alanine + UDP-N-acetylglucosamine <=> Undecaprenyl-diphospho-N-acetylmuramoyl--N-acetylglucosamine-L-ala-D-glu-meso-2-6-diaminopimeloyl-D-ala-D-ala + UDP in the cytosol. Udp-N-Acetyl-D-Glucosamine:Undecaprenyl-Diphospho-N-Acetylmuramoyl-L-Alanyl-Gamma-D-Glutamyl-Meso-2,6-Diaminopimeloyl-D-Alanyl-D-Alanine 4-Beta-N-Acetylglucosaminlytransferase (EC 2.4.1.227), encoded by ccq:N149_0974 or lxy:O159_16300.
- MurAc(oyl-L-Ala-D-gamma-Glu-L-Lys-D-Ala-D-Ala)-diphospho- undecaprenol + UDP-N-acetylglucosamine <=> Undecaprenyl-diphospho-N-acetylmuramoyl-(N-acetylglucosamine)-L-alanyl-gamma-D-glutamyl-L-lysyl-D-alanyl-D-alanine + UDP in the cytosol. Udp-N-Acetyl-D-Glucosamine:N-Acetyl-Alpha-D-Muramyl(Oyl-L-Ala-Gamma-D-Glu-L-Lys-D-Ala-D-Ala)-Diphosphoundecaprenol 4-Beta-N-Acetylglucosaminlytransferase (EC 2.4.1.227), encoded by ccq:N149_0974 or lxy:O159_16300.
- Bactoprenyl diphosphate => Undecaprenyl-diphospho-N-acetylmuramoyl--N-acetylglucosamine-L-ala-D-glu-meso-2-6-diaminopimeloyl-D-ala-D-ala in the cytosol. [Poly-N-Acetyl-D-Glucosaminyl-(1->4)-(N-Acetyl-D-Muramoylpentapeptide)]-Diphosphoundecaprenol:[N-Acetyl-D-Glucosaminyl-(1->4)-N-Acetyl-D-Muramoylpentapeptide]-Diphosphoundecaprenol Polysaccharidetransferase (EC 2.4.1.129), encoded by amt:Amet_0335 or abac:LuPra_04387 or gle:CJD39_10285 or aoe:Clos_2576 or cpy:Cphy_1337.
- UDP-N-acetylmuramoyl-L-alanyl-D-glutamyl-L-lysine + ATP + Ala-Ala <=> UDP-N-acetylmuramoyl-L-alanyl-D-glutamyl-L-lysyl-D-alanyl-D-alanine + ADP + Phosphate + H+ in the cytosol. Udp-N-Acetylmuramoyl-L-Alanyl-D-Glutamyl-L-Lysine:Alanyl-D-Alanine Ligase (Adp-Forming) (EC 6.3.2.10), encoded by ccq:N149_0737 or hmo:HM1_1592 or kim:G3T16_04170.

Genes: psed:DM292_00360, ccc:G157_07605, amt:Amet_0335, abac:LuPra_04387, gle:CJD39_10285, aoe:Clos_2576, cpy:Cphy_1337, ccq:N149_0737, hmo:HM1_1592, kim:G3T16_04170, ccq:N149_0974, lxy:O159_16300, ccq:N149_0431